Fatty acid biosynthesis in an organism or community that the file does not name
Subsystem of Gvaginalis_draftGEM_v4 (V-Varga/Vaginomics__GEMs_MCMM), a genome-scale metabolic model of an organism or community that the file does not name. It holds 37 reactions and 12 genes.

1. acetyl CoA carbon dioxide ligase ADP forming, EC 6.4.1.2
   ATP + Acetyl_CoA + HCO3 ⇌ ADP + Orthophosphate + Malonyl_CoA  (system)
   Genes: Gvaginalis_WP_004138555.1 or Gvaginalis_WP_009994305.1 or HMPREF9231_0303
   Note: Included by getKEGGModelForOrganism (without HMMs)

2. Malonyl CoA acyl carrier protein S malonyltransferase, EC 2.3.1.-, 2.3.1.39, 2.3.1.85, 2.3.1.86
   Malonyl_CoA + Acyl carrier protein ⇌ CoA + Malonyl acyl carrier protein  (system)
   Genes: Gvaginalis_WP_013399750.1 or HMPREF9231_0305
   Note: Included by getKEGGModelForOrganism (without HMMs)

3. Acyl acyl carrier protein malonyl acyl carrier protein C acyltransferase decarboxylating, EC 2.3.1.179, 2.3.1.41, 2.3.1.85, 2.3.1.86
   Malonyl acyl carrier protein + Acetyl acyl carrier protein ⇌ CO2 + Acyl carrier protein + Acetoacetyl acp  (system)
   Genes: Gvaginalis_WP_013399750.1 or HMPREF9231_0305
   Note: Included by getKEGGModelForOrganism (without HMMs)

4. acetyl CoA acyl carrier protein S acetyltransferase, EC 2.3.1.-, 2.3.1.38, 2.3.1.85, 2.3.1.86
   Acetyl_CoA + Acyl carrier protein ⇌ CoA + Acetyl acyl carrier protein  (system)
   Genes: Gvaginalis_WP_013399750.1 or HMPREF9231_0305
   Note: Included by getKEGGModelForOrganism (without HMMs)

5. dodecanoyl acyl carrier protein malonyl acyl carrier protein C acyltransferase decarboxylating, EC 2.3.1.179, 2.3.1.41, 2.3.1.85, 2.3.1.86
   Malonyl acyl carrier protein + Dodecanoyl acyl carrier protein ⇌ CO2 + Acyl carrier protein + 3 Oxotetradecanoyl acp  (system)
   Genes: Gvaginalis_WP_013399750.1 or HMPREF9231_0305
   Note: Included by getKEGGModelForOrganism (without HMMs)

6. butyryl acyl carrier protein malonyl acyl carrier protein C acyltransferase decarboxylating, EC 2.3.1.179, 2.3.1.41, 2.3.1.85, 2.3.1.86
   Malonyl acyl carrier protein + Butyryl acp ⇌ CO2 + Acyl carrier protein + 3 Oxohexanoyl acp  (system)
   Genes: Gvaginalis_WP_013399750.1 or HMPREF9231_0305
   Note: Included by getKEGGModelForOrganism (without HMMs)

7. hexanoyl acyl carrier protein malonyl acyl carrier protein C acyltransferase decarboxylating, EC 2.3.1.179, 2.3.1.41, 2.3.1.85, 2.3.1.86
   Malonyl acyl carrier protein + Hexanoyl acp ⇌ CO2 + Acyl carrier protein + 3 Oxooctanoyl acp  (system)
   Genes: Gvaginalis_WP_013399750.1 or HMPREF9231_0305
   Note: Included by getKEGGModelForOrganism (without HMMs)

8. Octanoyl acyl carrier protein malonyl acyl carrier protein C acyltransferase decarboxylating, EC 2.3.1.179, 2.3.1.41, 2.3.1.85, 2.3.1.86
   Malonyl acyl carrier protein + Octanoyl acp ⇌ CO2 + Acyl carrier protein + 3 Oxodecanoyl acp  (system)
   Genes: Gvaginalis_WP_013399750.1 or HMPREF9231_0305
   Note: Included by getKEGGModelForOrganism (without HMMs)

9. Decanoyl acyl carrier protein malonyl acyl carrier protein C acyltransferase decarboxylating, EC 2.3.1.179, 2.3.1.41, 2.3.1.85, 2.3.1.86
   Malonyl acyl carrier protein + Decanoyl acp ⇌ CO2 + Acyl carrier protein + 3 Oxododecanoyl acp  (system)
   Genes: Gvaginalis_WP_013399750.1 or HMPREF9231_0305
   Note: Included by getKEGGModelForOrganism (without HMMs)

10. Tetradecanoyl acyl carrier protein malonyl acyl carrier protein C acyltransferase decarboxylating, EC 2.3.1.179, 2.3.1.41, 2.3.1.85, 2.3.1.86
   Malonyl acyl carrier protein + Tetradecanoyl acp ⇌ CO2 + Acyl carrier protein + 3 Oxohexadecanoyl acp  (system)
   Genes: Gvaginalis_WP_013399750.1 or HMPREF9231_0305
   Note: Included by getKEGGModelForOrganism (without HMMs)

11. 3oxoacyl-acp synthase (c18:0), EC 2.3.1.-, 2.3.1.179, 2.3.1.199, 2.3.1.41
   Malonyl acyl carrier protein + Hexadecanoyl acp ⇌ CO2 + Acyl carrier protein + 3 Oxostearoyl acp  (system)
   Genes: Gvaginalis_WP_013399750.1 or HMPREF9231_0305
   Note: Included by getKEGGModelForOrganism (without HMMs)

12. palmitoyl acp CoA S palmitoyltransferase, EC 2.3.1.-, 2.3.1.86
   CoA + Hexadecanoyl acp ⇌ Palmitoyl_CoA + Acyl carrier protein  (system)
   Genes: Gvaginalis_WP_013399750.1 or HMPREF9231_0305
   Note: Included by getKEGGModelForOrganism (without HMMs)

13. Palmitate CoA ligase AMP forming, EC 6.2.1.3
   ATP + CoA + Hexadecanoic_acid ⇌ Diphosphate + AMP + Palmitoyl_CoA  (system)
   Genes: Gvaginalis_WP_004111801.1 or Gvaginalis_WP_004117868.1 or Gvaginalis_WP_009994433.1 or HMPREF9231_0620 or HMPREF9231_0766 or HMPREF9231_0834
   Note: Included by getKEGGModelForOrganism (without HMMs)

14. 3oxoacyl-acp reductase (c18:0), EC 1.1.1.100, 2.3.1.-
   NADPH + H + 3 Oxostearoyl acp ⇌ NADP + 3R 3 Hydroxyoctadecanoyl acyl carrier protein  (system)
   Genes: Gvaginalis_WP_004113203.1 or Gvaginalis_WP_013399750.1 or HMPREF9231_0305
   Note: Included by getKEGGModelForOrganism (without HMMs)

15. 3hydroxyacyl-acp dehydratase (c18:0), EC 2.3.1.-, 4.2.1.-
   3R 3 Hydroxyoctadecanoyl acyl carrier protein ⇌ H2O + 2E Octadecenoyl acp  (system)
   Genes: Gvaginalis_WP_013399750.1 or HMPREF9231_0305
   Note: Included by getKEGGModelForOrganism (without HMMs)

16. octadecanoyl acp NAD trans 2 oxidoreductase, EC 1.3.1.-, 1.3.1.9, 2.3.1.-
   NADH + H + 2E Octadecenoyl acp ⇌ NAD + Octadecanoyl acyl carrier protein  (system)
   Genes: Gvaginalis_WP_013399750.1 or HMPREF9231_0305
   Note: Included by getKEGGModelForOrganism (without HMMs)

17. 3R 3 hydroxypalmitoyl acyl carrier protein NADP oxidoreductase, EC 1.1.1.-, 1.1.1.100, 2.3.1.85, 2.3.1.86
   NADP + 3R 3 Hydroxypalmitoyl acyl carrier protein ⇌ NADPH + H + 3 Oxohexadecanoyl acp  (system)
   Genes: Gvaginalis_WP_004113203.1 or Gvaginalis_WP_013399750.1 or HMPREF9231_0305
   Note: Included by getKEGGModelForOrganism (without HMMs)

18. 3R 3 hydroxydodecanoyl acyl carrier protein NADP oxidoreductase, EC 1.1.1.-, 1.1.1.100, 2.3.1.85, 2.3.1.86
   NADP + 3R 3 Hydroxydodecanoyl acyl carrier protein ⇌ NADPH + H + 3 Oxododecanoyl acp  (system)
   Genes: Gvaginalis_WP_004113203.1 or Gvaginalis_WP_013399750.1 or HMPREF9231_0305
   Note: Included by getKEGGModelForOrganism (without HMMs)

19. 3R 3 hydroxydecanoyl acyl carrier protein NADP oxidoreductase, EC 1.1.1.-, 1.1.1.100, 2.3.1.85, 2.3.1.86
   NADP + 3R 3 Hydroxydecanoyl acyl carrier protein ⇌ NADPH + 3 Oxodecanoyl acp  (system)
   Genes: Gvaginalis_WP_004113203.1 or Gvaginalis_WP_013399750.1 or HMPREF9231_0305
   Note: Included by getKEGGModelForOrganism (without HMMs)

20. 3R 3 hydroxyoctanoyl acyl carrier protein NADP oxidoreductase, EC 1.1.1.-, 1.1.1.100, 2.3.1.85, 2.3.1.86
   NADP + 3R 3 Hydroxyoctanoyl acyl carrier protein ⇌ NADPH + H + 3 Oxooctanoyl acp  (system)
   Genes: Gvaginalis_WP_004113203.1 or Gvaginalis_WP_013399750.1 or HMPREF9231_0305
   Note: Included by getKEGGModelForOrganism (without HMMs)

21. 3R 3 hydroxyhexanoyl acyl carrier protein NADP oxidoreductase, EC 1.1.1.-, 1.1.1.100, 2.3.1.85, 2.3.1.86
   NADP + 3R 3 Hydroxyhexanoyl acyl carrier protein ⇌ NADPH + H + 3 Oxohexanoyl acp  (system)
   Genes: Gvaginalis_WP_004113203.1 or Gvaginalis_WP_013399750.1 or HMPREF9231_0305
   Note: Included by getKEGGModelForOrganism (without HMMs)

22. 3R 3 hydroxytetradecanoyl acyl carrier protein NADP oxidoreductase, EC 1.1.1.-, 1.1.1.100, 2.3.1.85, 2.3.1.86
   NADP + 3R 3 Hydroxytetradecanoyl acyl carrier protein ⇌ NADPH + H + 3 Oxotetradecanoyl acp  (system)
   Genes: Gvaginalis_WP_004113203.1 or Gvaginalis_WP_013399750.1 or HMPREF9231_0305
   Note: Included by getKEGGModelForOrganism (without HMMs)

23. 3R 3 hydroxybutanoyl acyl carrier protein NADP oxidoreductase, EC 1.1.1.-, 1.1.1.100, 2.3.1.85, 2.3.1.86
   NADP + 3R 3 Hydroxybutanoyl acyl carrier protein ⇌ NADPH + H + Acetoacetyl acp  (system)
   Genes: Gvaginalis_WP_004113203.1 or Gvaginalis_WP_013399750.1 or HMPREF9231_0305
   Note: Included by getKEGGModelForOrganism (without HMMs)

24. 3R 3 hydroxybutanoyl acyl carrier protein hydro lyase, EC 2.3.1.-, 2.3.1.85, 2.3.1.86, 4.2.1.59
   3R 3 Hydroxybutanoyl acyl carrier protein ⇌ H2O + But 2 enoyl acyl carrier protein  (system)
   Genes: Gvaginalis_WP_013399750.1 or HMPREF9231_0305
   Note: Included by getKEGGModelForOrganism (without HMMs)

25. butyryl acp NAD trans 2 oxidoreductase, EC 1.3.1.9, 2.3.1.-
   NAD + Butyryl acp ⇌ NADH + H + But 2 enoyl acyl carrier protein  (system)
   Genes: Gvaginalis_WP_013399750.1 or HMPREF9231_0305
   Note: Included by getKEGGModelForOrganism (without HMMs)

26. 3R 3 hydroxydecanoyl acyl carrier protein hydro lyase, EC 2.3.1.-, 2.3.1.85, 2.3.1.86, 4.2.1.59
   3R 3 Hydroxydecanoyl acyl carrier protein ⇌ H2O + trans Dec 2 enoyl acp  (system)
   Genes: Gvaginalis_WP_013399750.1 or HMPREF9231_0305
   Note: Included by getKEGGModelForOrganism (without HMMs)

27. decanoyl acp NAD trans 2 oxidoreductase, EC 1.3.1.9, 2.3.1.-
   NAD + Decanoyl acp ⇌ NADH + H + trans Dec 2 enoyl acp  (system)
   Genes: Gvaginalis_WP_013399750.1 or HMPREF9231_0305
   Note: Included by getKEGGModelForOrganism (without HMMs)

28. 3R 3 hydroxyoctanoyl acyl carrier protein hydro lyase, EC 2.3.1.-, 2.3.1.85, 2.3.1.86, 4.2.1.59
   3R 3 Hydroxyoctanoyl acyl carrier protein ⇌ H2O + trans Oct 2 enoyl acp  (system)
   Genes: Gvaginalis_WP_013399750.1 or HMPREF9231_0305
   Note: Included by getKEGGModelForOrganism (without HMMs)

29. octanoyl acp NAD trans 2 oxidoreductase, EC 1.3.1.9, 2.3.1.-
   NAD + Octanoyl acp ⇌ NADH + H + trans Oct 2 enoyl acp  (system)
   Genes: Gvaginalis_WP_013399750.1 or HMPREF9231_0305
   Note: Included by getKEGGModelForOrganism (without HMMs)

30. 3R 3 hydroxypalmitoyl acyl carrier protein hydro lyase, EC 2.3.1.-, 2.3.1.85, 2.3.1.86, 4.2.1.59
   3R 3 Hydroxypalmitoyl acyl carrier protein ⇌ H2O + trans Hexadec 2 enoyl acp  (system)
   Genes: Gvaginalis_WP_013399750.1 or HMPREF9231_0305
   Note: Included by getKEGGModelForOrganism (without HMMs)

31. hexadecanoyl acp NAD trans 2 oxidoreductase, EC 1.3.1.9, 2.3.1.-
   NAD + Hexadecanoyl acp ⇌ NADH + H + trans Hexadec 2 enoyl acp  (system)
   Genes: Gvaginalis_WP_013399750.1 or HMPREF9231_0305
   Note: Included by getKEGGModelForOrganism (without HMMs)

32. 3R 3 hydroxytetradecanoyl acyl carrier protein hydro lyase, EC 2.3.1.-, 2.3.1.85, 2.3.1.86, 4.2.1.59
   3R 3 Hydroxytetradecanoyl acyl carrier protein ⇌ H2O + trans Tetradec 2 enoyl acp  (system)
   Genes: Gvaginalis_WP_013399750.1 or HMPREF9231_0305
   Note: Included by getKEGGModelForOrganism (without HMMs)

33. tetradecanoyl acp NAD trans 2 oxidoreductase, EC 1.3.1.9, 2.3.1.-
   NAD + Tetradecanoyl acp ⇌ NADH + H + trans Tetradec 2 enoyl acp  (system)
   Genes: Gvaginalis_WP_013399750.1 or HMPREF9231_0305
   Note: Included by getKEGGModelForOrganism (without HMMs)

34. dodecanoyl acp NAD trans 2 oxidoreductase, EC 1.3.1.9, 2.3.1.-
   NAD + Dodecanoyl acyl carrier protein ⇌ NADH + H + trans Dodec 2 enoyl acp  (system)
   Genes: Gvaginalis_WP_013399750.1 or HMPREF9231_0305
   Note: Included by getKEGGModelForOrganism (without HMMs)

35. 3R 3 hydroxydodecanoyl acyl carrier protein hydro lyase, EC 2.3.1.-, 2.3.1.85, 2.3.1.86, 4.2.1.59
   3R 3 Hydroxydodecanoyl acyl carrier protein ⇌ H2O + trans Dodec 2 enoyl acp  (system)
   Genes: Gvaginalis_WP_013399750.1 or HMPREF9231_0305
   Note: Included by getKEGGModelForOrganism (without HMMs)

36. 3R 3 hydroxyhexanoyl acyl carrier protein hydro lyase, EC 2.3.1.-, 2.3.1.85, 2.3.1.86, 4.2.1.59
   3R 3 Hydroxyhexanoyl acyl carrier protein ⇌ H2O + trans Hex 2 enoyl acp  (system)
   Genes: Gvaginalis_WP_013399750.1 or HMPREF9231_0305
   Note: Included by getKEGGModelForOrganism (without HMMs)

37. hexanoyl acp NAD trans 2 oxidoreductase, EC 1.3.1.9, 2.3.1.-
   NAD + Hexanoyl acp ⇌ NADH + H + trans Hex 2 enoyl acp  (system)
   Genes: Gvaginalis_WP_013399750.1 or HMPREF9231_0305
   Note: Included by getKEGGModelForOrganism (without HMMs)

Genes: Gvaginalis_WP_004138555.1, Gvaginalis_WP_009994305.1, HMPREF9231_0303, Gvaginalis_WP_004111801.1, Gvaginalis_WP_004117868.1, Gvaginalis_WP_009994433.1, HMPREF9231_0620, HMPREF9231_0766, HMPREF9231_0834, Gvaginalis_WP_013399750.1, HMPREF9231_0305, Gvaginalis_WP_004113203.1